Aromatic Compound degradation in Lautropia mirabilis ATCC 51599
Subsystem of EMBL GEMs Lautropia mirabilis ATCC 51599, a genome-scale metabolic model of Lautropia mirabilis ATCC 51599. It holds 4 reactions and 1 gene.
The model file names no subsystems; reactions are grouped by the subsystem or pathway that their identifiers have in BiGG, VMH, KEGG or MetaCyc, so a group may be only a fragment of its pathway.

reaction | equation | compartment | EC | gene rule | PMID
Benzoate CoA ligase | ATP + CoA + 4 H+ + Benzoate => AMP + Diphosphate + Benzoyl-CoA | cytosol | 6.2.1.25 | EL249_RS11805 | -
Benzoylsuccinyl-CoA thiolase | CoA + 4 H+ + O-Succinylbenzoyl-CoA <=> Succinyl-CoA + Benzoyl-CoA | cytosol | - | - | -
Succinyl:4-hydroxybenzoate CoA transferase | 4-Hydroxybenzoate + Succinyl-CoA <=> Succinate + 4 hydroxybenoyl CoA | cytosol | - | - | -
4-hydroxybenzoate--coenzyme A ligase | 4-Hydroxybenzoate + ATP + CoA => AMP + Diphosphate + 4 hydroxybenoyl CoA | cytosol | 6.2.1.27 | EL249_RS11805 | -